Cardiolipin Biosynthesis CL(13:0/i-15:0/a-17:0/18:0) (SMP0197864)

Organism: Homo sapiens
Category: Metabolite Pathway / Metabolic

Description
Cardiolipin (CL) is an important component of the inner mitochondrial membrane where it constitutes about 20% of the total lipid composition. It is essential for the optimal function of numerous enzymes that are involved in mitochondrial energy metabolism (Wikipedia). Cardiolipin biosynthesis occurs mainly in the mitochondria, but there also exists an alternative synthesis route for CDP-diacylglycerol that takes place in the endoplasmic reticulum. This second route may supplement this pathway. All membrane-localized enzymes are coloured dark green in the image. First, dihydroxyacetone phosphate (or glycerone phosphate) from glycolysis is used by the cytosolic enzyme glycerol-3-phosphate dehydrogenase [NAD(+)] to synthesize sn-glycerol 3-phosphate. Second, the mitochondrial outer membrane enzyme glycerol-3-phosphate acyltransferase esterifies an acyl-group to the sn-1 position of sn-glycerol 3-phosphate to form 1-acyl-sn-glycerol 3-phosphate (lysophosphatidic acid or LPA). Third, the enzyme 1-acyl-sn-glycerol-3-phosphate acyltransferase converts LPA into phosphatidic acid (PA or 1,2-diacyl-sn-glycerol 3-phosphate) by esterifying an acyl-group to the sn-2 position of the glycerol backbone. PA is then transferred to the inner mitochondrial membrane to continue cardiolipin synthesis. Fourth, magnesium-dependent phosphatidate cytidylyltransferase catalyzes the conversion of PA into CDP-diacylglycerol. Fifth, CDP-diacylglycerol--glycerol-3-phosphate 3-phosphatidyltransferase synthesizes phosphatidylglycerophosphate (PGP). Sixth, phosphatidylglycerophosphatase and protein-tyrosine phosphatase dephosphorylates PGP to form phosphatidylglycerol (PG). Last, cardiolipin synthase catalyzes the synthesis of cardiolipin by transferring a phosphatidyl group from a second CDP-diacylglycerol to PG. It requires a divalent metal cation cofactor.

References
PMID 16678169, PMID 21173190, PMID 22409430, PMID 18238778, PMID 16460752, PMID 24549054, PMID 7772607, PMID 14702039, PMID 17974005